SRR9220351.asm1 (Gibbons-Lab/2021_microbiome_course_data): ATP-driven transport
Organism: an organism or community that the file does not name
12 reactions and 18 genes.
The model file names no subsystems; reactions are grouped by the subsystem or pathway that their identifiers have in BiGG, VMH, KEGG or MetaCyc, so a group may be only a fragment of its pathway.

- L-Arginine [extracellular space] + ATP [cytosol] + H2O [cytosol] => ADP [cytosol] + L-Arginine [cytosol] + H+ [cytosol] + Phosphate [cytosol]. L-arginine transport via ABC system (EC 3.6.3.21), encoded by k141_0_13 or k141_0_14 or k141_105_34 or k141_207_23 or k141_207_24 or (k141_0_14 and k141_105_35 and k141_207_25) or (k141_105_34 and k141_105_35 and k141_105_36). Rhea 29879, 29880; MetaNetX MNXR95952.
- L-Asparagine [extracellular space] + ATP [cytosol] + H2O [cytosol] => ADP [cytosol] + L-Asparagine [cytosol] + H+ [cytosol] + Phosphate [cytosol]. L-asparagine transport via ABC system, encoded by k141_0_13 or k141_0_14 or k141_105_34 or k141_207_23 or k141_207_24. MetaNetX MNXR96065.
- ATP [cytosol] + Glycine [extracellular space] + H2O [cytosol] => ADP [cytosol] + Glycine [cytosol] + H+ [cytosol] + Phosphate [cytosol]. Glycine transport via ABC system, encoded by k141_0_13 or k141_0_14 or k141_105_34 or k141_207_23 or k141_207_24. MetaNetX MNXR100367.
- ATP [cytosol] + H2O [cytosol] + L-Lysine [extracellular space] => ADP [cytosol] + H+ [cytosol] + L-Lysine [cytosol] + Phosphate [cytosol]. L-lysine transport via ABC system (EC 3.6.3.21), encoded by k141_0_13 or k141_0_14 or k141_105_34 or k141_207_23 or k141_207_24 or k141_207_25. Rhea 29887, 29888; MetaNetX MNXR101265.
- ATP [cytosol] + H2O [cytosol] + Sodium [extracellular space] => ADP [cytosol] + H+ [cytosol] + Sodium [cytosol] + Phosphate [cytosol]. NAabc, encoded by k141_8_11 or k141_9_8.
- ATP [cytosol] + H2O [cytosol] + Nitrate [extracellular space] => ADP [cytosol] + H+ [cytosol] + Nitrate [cytosol] + Phosphate [cytosol]. NO3abc, encoded by k141_31_62 or (k141_31_60 and k141_31_61 and k141_31_62).
- ATP [cytosol] + H2O [cytosol] + L-Phenylalanine [extracellular space] => ADP [cytosol] + H+ [cytosol] + L-Phenylalanine [cytosol] + Phosphate [cytosol]. PHEabc, encoded by k141_0_13 or k141_0_14 or k141_105_34 or k141_207_23 or k141_207_24.
- ATP [cytosol] + H2O [cytosol] + Raffinose [extracellular space] => ADP [cytosol] + H+ [cytosol] + Phosphate [cytosol] + Raffinose [cytosol]. Raffinose transport via ABC system (import), encoded by k141_31_55. MetaNetX MNXR103417.
- ATP [cytosol] + H2O [cytosol] + L-Serine [extracellular space] => ADP [cytosol] + H+ [cytosol] + Phosphate [cytosol] + L-Serine [cytosol]. L-serine transport via ABC system, encoded by k141_0_13 or k141_0_14 or k141_105_34 or k141_207_23 or k141_207_24. MetaNetX MNXR104351.
- ATP [cytosol] + H2O [cytosol] + L-Threonine [extracellular space] => ADP [cytosol] + H+ [cytosol] + Phosphate [cytosol] + L-Threonine [cytosol]. L-threonine transport via ABC system, encoded by k141_0_13 or k141_0_14 or k141_105_34 or k141_207_23 or k141_207_24 or (k141_108_4 and k141_108_5 and k141_108_6 and k141_108_7). MetaNetX MNXR104849.
- ATP [cytosol] + H2O [cytosol] + L-Tryptophan [extracellular space] => ADP [cytosol] + H+ [cytosol] + Phosphate [cytosol] + L-Tryptophan [cytosol]. TRPabc, encoded by k141_0_13 or k141_0_14 or k141_105_34 or k141_207_23 or k141_207_24.
- ATP [cytosol] + H2O [cytosol] + L-Tyrosine [extracellular space] => ADP [cytosol] + H+ [cytosol] + Phosphate [cytosol] + L-Tyrosine [cytosol]. TYRabc, encoded by k141_0_13 or k141_0_14 or k141_105_34 or k141_207_23 or k141_207_24.